Histidine metabolism in Limosilactobacillus fermentum
Subsystem of Lactobacillus fermentum strain HFB3 (Tjmoutinho/Lactobacillus), a genome-scale metabolic model of Limosilactobacillus fermentum. It holds 15 reactions and 27 genes.
The model file names no subsystems; reactions are grouped by the subsystem or pathway that their identifiers have in BiGG, VMH, KEGG or MetaCyc, so a group may be only a fragment of its pathway.

- 2-Oxoglutarate + L-histidinol-phosphate <=> L-Glutamate + imidazole acetol-phosphate in the cytosol. 5-Amino-2-oxopentanoate:2-oxoglutarate aminotransferase (EC 2.6.1.9), encoded by 1613__SBML_DOTSBML_DOT__peg.883 or 1613__SBML_DOTSBML_DOT__peg.884.
- L-Glutamate + Formamide => H2O + N-Formimino-L-glutamate in the cytosol. N-Formimino-L-glutamate formiminohydrolase (EC 3.5.3.8), encoded by 1613__SBML_DOTSBML_DOT__peg.1147 or 1613__SBML_DOTSBML_DOT__peg.1148 or 1613__SBML_DOTSBML_DOT__peg.1149 or 1613__SBML_DOTSBML_DOT__peg.1150.
- L-Glutamate + 5-Formiminotetrahydrofolate <=> Tetrahydrofolate + N-Formimino-L-glutamate in the cytosol. 5-Formiminotetrahydrofolate:L-glutamate N-formiminotransferase (EC 2.1.2.5), encoded by 1613__SBML_DOTSBML_DOT__peg.202 or 1613__SBML_DOTSBML_DOT__peg.203.
- ATP + PRPP => PPi + H+ + Phosphoribosyl-ATP in the cytosol. 1-(5-phospho-D-ribosyl)-ATP:diphosphate phospho-alpha-D-ribosyl-transferase (EC 2.4.2.17), encoded by 1613__SBML_DOTSBML_DOT__peg.897 or 1613__SBML_DOTSBML_DOT__peg.898.
- H2O + Phosphoribosyl-ATP => PPi + 2 H+ + Phosphoribosyl-AMP in the cytosol. Phosphoribosyl-ATP pyrophosphohydrolase (EC 3.6.1.31), encoded by 1613__SBML_DOTSBML_DOT__peg.885 and 1613__SBML_DOTSBML_DOT__peg.886.
- H2O + Phosphoribosyl-AMP <=> phosphoribosylformiminoaicar-phosphate in the cytosol. 1-(5-phospho-D-ribosyl)-AMP 1,6-hydrolase (EC 3.5.4.19), encoded by 1613__SBML_DOTSBML_DOT__peg.885 and 1613__SBML_DOTSBML_DOT__peg.886.
- H+ + phosphoribosylformiminoaicar-phosphate <=> phosphoribulosylformimino-AICAR-phosphate in the cytosol. N-(5'-Phospho-D-ribosylformimino)-5-amino-1- (5''-phospho-D-ribosyl)-4-imidazolecarboxamide ketol-isomerase (EC 5.3.1.16), encoded by 1613__SBML_DOTSBML_DOT__peg.889 or 1613__SBML_DOTSBML_DOT__peg.890.
- L-Glutamine + phosphoribulosylformimino-AICAR-phosphate => L-Glutamate + 2 H+ + D-erythro-imidazol-glycerol-phosphate + AICAR in the cytosol. Imidazole-glycerol-3-phosphate synthase (EC 2.4.2.-, 4.1.3.-, 4.3.2.10), encoded by 1613__SBML_DOTSBML_DOT__peg.887 or 1613__SBML_DOTSBML_DOT__peg.888 or 1613__SBML_DOTSBML_DOT__peg.901 or 1613__SBML_DOTSBML_DOT__peg.902.
- D-erythro-imidazol-glycerol-phosphate => H2O + imidazole acetol-phosphate in the cytosol. D-erythro-1-(Imidazol-4-yl)glycerol 3-phosphate hydro-lyase (EC 4.2.1.19), encoded by 1613__SBML_DOTSBML_DOT__peg.892 or 1613__SBML_DOTSBML_DOT__peg.598.
- H2O + L-histidinol-phosphate => Phosphate + L-Histidinol in the cytosol. L-Histidinol-phosphate phosphohydrolase (EC 3.1.3.15), encoded by 1613__SBML_DOTSBML_DOT__peg.899 or 1613__SBML_DOTSBML_DOT__peg.900.
- NAD + L-Histidinol <=> NADH + H+ + L-Histidinal in the cytosol. L-Histidinol:NAD+ oxidoreductase (EC 1.1.1.23), encoded by (1613__SBML_DOTSBML_DOT__peg.893 or 1613__SBML_DOTSBML_DOT__peg.894) or (1613__SBML_DOTSBML_DOT__peg.893 or 1613__SBML_DOTSBML_DOT__peg.894).
- H2O + NAD + L-Histidinal => NADH + 2 H+ + L-Histidine in the cytosol. L-Histidinal:NAD+ oxidoreductase (EC 1.1.1.23), encoded by (1613__SBML_DOTSBML_DOT__peg.893 or 1613__SBML_DOTSBML_DOT__peg.894) or (1613__SBML_DOTSBML_DOT__peg.893 or 1613__SBML_DOTSBML_DOT__peg.894).
- H2O + Anserine <=> beta-Alanine + 1-Methylhistidine in the cytosol. beta-Alanyl-N(pai)-methyl-L-histidine hydrolase (EC 3.4.13.20, 3.4.13.5), encoded by 1613__SBML_DOTSBML_DOT__peg.2482.
- H2O + H+ + 4-Imidazolone-5-propanoate => N-Formimino-L-glutamate in the cytosol. 4-imidazolone-5-propanoate amidohydrolase (EC 3.5.2.7), encoded by 1613__SBML_DOTSBML_DOT__peg.1625.
- H2O + N-Formyl-L-aspartate <=> L-Aspartate + Formate in the cytosol. N-Formyl-L-aspartate amidohydrolase (EC 3.5.1.15, 3.5.1.8), encoded by 1613__SBML_DOTSBML_DOT__peg.1993.

Genes: 1613__SBML_DOTSBML_DOT__peg.883, 1613__SBML_DOTSBML_DOT__peg.884, 1613__SBML_DOTSBML_DOT__peg.897, 1613__SBML_DOTSBML_DOT__peg.898, 1613__SBML_DOTSBML_DOT__peg.899, 1613__SBML_DOTSBML_DOT__peg.900, 1613__SBML_DOTSBML_DOT__peg.893, 1613__SBML_DOTSBML_DOT__peg.894, 1613__SBML_DOTSBML_DOT__peg.885, 1613__SBML_DOTSBML_DOT__peg.886, 1613__SBML_DOTSBML_DOT__peg.2482, 1613__SBML_DOTSBML_DOT__peg.889, 1613__SBML_DOTSBML_DOT__peg.890, 1613__SBML_DOTSBML_DOT__peg.1625, 1613__SBML_DOTSBML_DOT__peg.1993, 1613__SBML_DOTSBML_DOT__peg.887, 1613__SBML_DOTSBML_DOT__peg.888, 1613__SBML_DOTSBML_DOT__peg.901, 1613__SBML_DOTSBML_DOT__peg.902, 1613__SBML_DOTSBML_DOT__peg.1147, 1613__SBML_DOTSBML_DOT__peg.1148, 1613__SBML_DOTSBML_DOT__peg.1149, 1613__SBML_DOTSBML_DOT__peg.1150, 1613__SBML_DOTSBML_DOT__peg.892, 1613__SBML_DOTSBML_DOT__peg.598, 1613__SBML_DOTSBML_DOT__peg.202, 1613__SBML_DOTSBML_DOT__peg.203